# Porphyrin metabolism - Clostridium botulinum H04402 065
KEGG pathway cbj00860
Organism: Clostridium botulinum H04402 065 (Prokaryotes > Bacteria > Clostridia > Clostridium)
Projected from a reference pathway through KEGG orthologs, so not all of it need apply to this organism.
Class: Metabolism > Metabolism of cofactors and vitamins

Cobalamin biosynthesis, anaerobic, uroporphyrinogen III => sirohydrochlorin => cobyrinate a,c-diamide (module M00924, partly present)
1) Uroporphyrinogen III => Precorrin 2. 2 S-Adenosyl-L-methionine + Uroporphyrinogen III <=> 2 S-Adenosyl-L-homocysteine + Precorrin 2 (R03194, EC 2.1.1.107). Catalysed by uroporphyrinogen III methyltransferase / synthase: H04402_00992.
2) Precorrin 2 => Sirohydrochlorin. Reaction R03947. No gene is listed for this step.
3) Sirohydrochlorin => Cobalt-sirohydrochlorin. Sirohydrochlorin + Cobalt ion <=> Cobalt-sirohydrochlorin + 2 H+ (R05807, EC 4.99.1.3). Catalysed by sirohydrochlorin cobaltochelatase: H04402_01021.
4) Cobalt-sirohydrochlorin => Cobalt-factor III. Cobalt-sirohydrochlorin + S-Adenosyl-L-methionine <=> Cobalt-factor III + S-Adenosyl-L-homocysteine (R05808, EC 2.1.1.151). Catalysed by precorrin-2/cobalt-factor-2 C20-methyltransferase: H04402_01013.
5) Cobalt-factor III => Cobalt-precorrin 4. S-Adenosyl-L-methionine + Cobalt-factor III + Reduced acceptor <=> S-Adenosyl-L-homocysteine + Cobalt-precorrin 4 + Acceptor (R11580, EC 2.1.1.272). Catalysed by precorrin-3B C17-methyltransferase / cobalt-factor III methyltransferase: H04402_01017.
6) Cobalt-precorrin 4 => Cobalt-precorrin 5A. Cobalt-precorrin 4 + S-Adenosyl-L-methionine <=> Cobalt-precorrin 5A + S-Adenosyl-L-homocysteine (R05810, EC 2.1.1.271). Catalysed by precorrin-4/cobalt-precorrin-4 C11-methyltransferase: H04402_01014.
7) Cobalt-precorrin 5A => Cobalt-precorrin 5B. Cobalt-precorrin 5A + H2O <=> Cobalt-precorrin 5B + Acetaldehyde (R07772, EC 3.7.1.12). Catalysed by cobalt-precorrin 5A hydrolase: H04402_01016.
8) Cobalt-precorrin 5B => Cobalt-precorrin 6. Cobalt-precorrin 5B + S-Adenosyl-L-methionine <=> Cobalt-precorrin 6 + S-Adenosyl-L-homocysteine (R07773, EC 2.1.1.195). Catalysed by cobalt-precorrin-5B (C1)-methyltransferase: H04402_01002.
9) Cobalt-precorrin 6 => Cobalt-dihydro-precorrin 6. Cobalt-precorrin 6 + NADH + H+ <=> Cobalt-dihydro-precorrin 6 + NAD+ (R05812, EC 1.3.1.106). Catalysed by precorrin-6A/cobalt-precorrin-6A reductase: H04402_01018.
10) Cobalt-dihydro-precorrin 6 => Cobalt-precorrin 7. Cobalt-dihydro-precorrin 6 + S-Adenosyl-L-methionine <=> Cobalt-precorrin 7 + S-Adenosyl-L-homocysteine + CO2 (R07774, EC 2.1.1.196). Catalysed by cobalt-precorrin-6B (C15)-methyltransferase: H04402_01005.
11) Cobalt-precorrin 7 => Cobalt-precorrin 8. Cobalt-precorrin 7 + S-Adenosyl-L-methionine <=> Cobalt-precorrin 8 + S-Adenosyl-L-homocysteine (R07775, EC 2.1.1.289). Catalysed by cobalt-precorrin-7 (C5)-methyltransferase: H04402_01003.
12) Cobalt-precorrin 8 <=> Cobyrinate (R05814, EC 5.4.99.60). Catalysed by precorrin-8X/cobalt-precorrin-8 methylmutase: H04402_00996.
13) Cobyrinate => Cob(II)yrinate a,c diamide. Cobyrinate + 2 L-Glutamine + 2 ATP + 2 H2O <=> Cob(II)yrinate a,c diamide + 2 L-Glutamate + 2 ADP + 2 Orthophosphate (R05815, EC 6.3.5.11). Catalysed by cobyrinic acid a,c-diamide synthase: H04402_00995.

Cobalamin biosynthesis, cobyrinate a,c-diamide => cobalamin (module M00122, partly present)
1) Cob(II)yrinate a,c diamide => Adenosyl cobyrinate a,c diamide. 2 ATP + 2 Cob(II)yrinate a,c diamide + [Reduced NADPH---hemoprotein reductase] <=> 2 Triphosphate + 2 Adenosyl cobyrinate a,c diamide + [Oxidized NADPH---hemoprotein reductase] (R12184, EC 2.5.1.17). Catalysed by cob(I)alamin adenosyltransferase: H04402_01023.
2) Adenosyl cobyrinate a,c diamide => Adenosyl cobyrinate hexaamide. Adenosyl cobyrinate a,c diamide + 4 L-Glutamine + 4 ATP + 4 H2O <=> Adenosyl cobyrinate hexaamide + 4 L-Glutamate + 4 Orthophosphate + 4 ADP (R05225, EC 6.3.5.10). Catalysed by adenosylcobyric acid synthase: H04402_00984.
3) Adenosyl cobyrinate hexaamide => Adenosyl cobinamide. ATP + Adenosyl cobyrinate hexaamide + (R)-1-Aminopropan-2-ol <=> ADP + Orthophosphate + Adenosyl cobinamide (R07302, EC 6.3.1.10). Catalysed by adenosylcobinamide-phosphate synthase: H04402_00986.
4) Adenosyl cobinamide => Adenosyl cobinamide phosphate. Adenosyl cobinamide + ATP <=> Adenosyl cobinamide phosphate + ADP (R05221, EC 2.7.1.156). Catalysed by adenosylcobinamide kinase / adenosylcobinamide-phosphate guanylyltransferase: H04402_00982. Alternatively: Adenosyl cobinamide + GTP <=> Adenosyl cobinamide phosphate + GDP (R06558, EC 2.7.1.156). Catalysed by adenosylcobinamide kinase / adenosylcobinamide-phosphate guanylyltransferase: H04402_00982.
  Alternative to steps 3-4: Adenosyl cobyrinate hexaamide => Adenosyl cobinamide phosphate. Adenosyl cobyrinate hexaamide + D-1-Aminopropan-2-ol O-phosphate + ATP <=> Adenosyl cobinamide phosphate + ADP + Orthophosphate (R06529, EC 6.3.1.10). Catalysed by adenosylcobinamide-phosphate synthase: H04402_00986.
5) Adenosyl cobinamide phosphate => Adenosine-GDP-cobinamide. Adenosyl cobinamide phosphate + GTP <=> Adenosine-GDP-cobinamide + Diphosphate (R05222, EC 2.7.7.62). Catalysed by adenosylcobinamide kinase / adenosylcobinamide-phosphate guanylyltransferase: H04402_00982.
6) New starting compound: Dimethylbenzimidazole => N1-(5-Phospho-alpha-D-ribosyl)-5,6-dimethylbenzimidazole. Reaction R04148. No gene is listed for this step.
7) N1-(5-Phospho-alpha-D-ribosyl)-5,6-dimethylbenzimidazole => alpha-Ribazole. N1-(5-Phospho-alpha-D-ribosyl)-5,6-dimethylbenzimidazole + H2O <=> alpha-Ribazole + Orthophosphate (R04594, EC 3.1.3.73). Catalysed by alpha-ribazole phosphatase: H04402_00879.
8) Adenosine-GDP-cobinamide + alpha-Ribazole => Cobamide coenzyme. Cobamide coenzyme + GMP <=> Adenosine-GDP-cobinamide + alpha-Ribazole (R05223, EC 2.7.8.26). Catalysed by adenosylcobinamide-GDP ribazoletransferase: H04402_00881.

Cobalamin biosynthesis, aerobic, uroporphyrinogen III => precorrin 2 => cobyrinate a,c-diamide (module M00925, partly present)
1) Uroporphyrinogen III => Precorrin 2. Reaction R03194 (H04402_00992), as in step 1 of module M00924.
2) Precorrin 2 => Precorrin 3A. S-Adenosyl-L-methionine + Precorrin 2 <=> S-Adenosyl-L-homocysteine + Precorrin 3A + H+ (R03948, EC 2.1.1.130). Catalysed by precorrin-2/cobalt-factor-2 C20-methyltransferase: H04402_01013.
3) Precorrin 3A => Precorrin 3B. Reaction R05217. No gene is listed for this step.
4) Precorrin 3B => Precorrin 4. S-Adenosyl-L-methionine + Precorrin 3B <=> S-Adenosyl-L-homocysteine + Precorrin 4 (R05180, EC 2.1.1.131). Catalysed by precorrin-3B C17-methyltransferase / cobalt-factor III methyltransferase: H04402_01017.
5) Precorrin 4 => Precorrin 5. S-Adenosyl-L-methionine + Precorrin 4 <=> S-Adenosyl-L-homocysteine + Precorrin 5 (R05181, EC 2.1.1.133). Catalysed by precorrin-4/cobalt-precorrin-4 C11-methyltransferase: H04402_01014.
6) Precorrin 5 => Precorrin 6X. Reaction R05219. No gene is listed for this step.
7) Precorrin 6X => Precorrin 6Y. Precorrin 6Y + NADP+ <=> Precorrin 6X + NADPH + H+ (R05150, EC 1.3.1.54). Catalysed by precorrin-6A/cobalt-precorrin-6A reductase: H04402_01018.
8) Precorrin 6Y => Precorrin 8X. Reaction R05149. No gene is listed for this step.
9) Precorrin 8X <=> Hydrogenobyrinate (R05177, EC 5.4.99.61). Catalysed by precorrin-8X/cobalt-precorrin-8 methylmutase: H04402_00996.
10) Hydrogenobyrinate => Hydrogenobyrinate a,c diamide. Hydrogenobyrinate + 2 L-Glutamine + 2 ATP + 2 H2O <=> Hydrogenobyrinate a,c diamide + 2 Orthophosphate + 2 L-Glutamate + 2 ADP (R05224, EC 6.3.5.9). Catalysed by cobyrinic acid a,c-diamide synthase: H04402_00995.
11) Hydrogenobyrinate a,c diamide => Cob(II)yrinate a,c diamide. Reaction R05227. No gene is listed for this step.

Further reactions
  5-Aminolevulinate => Porphobilinogen. 2 5-Aminolevulinate <=> Porphobilinogen + 2 H2O (R00036, EC 4.2.1.24). Catalysed by porphobilinogen synthase: H04402_00994.
  Hydroxymethylbilane => Uroporphyrinogen III. Hydroxymethylbilane <=> Uroporphyrinogen III + H2O (R03165, EC 4.2.1.75). Catalysed by uroporphyrinogen III methyltransferase / synthase: H04402_00992.
  Uroporphyrinogen III => Coproporphyrinogen III. Uroporphyrinogen III <=> Coproporphyrinogen III + 4 CO2 (R03197, EC 4.1.1.37). Catalysed by uroporphyrinogen decarboxylase: H04402_02257.
  Protoporphyrinogen IX => Protoporphyrin. Protoporphyrinogen IX + 3 Quinone <=> Protoporphyrin + 3 Hydroquinone (R09489, EC 1.3.5.3). Catalysed by menaquinone-dependent protoporphyrinogen oxidase: H04402_01097.
  Cob(I)yrinate a,c diamide => Adenosyl cobyrinate a,c diamide. Cob(I)yrinate a,c diamide + ATP <=> Adenosyl cobyrinate a,c diamide + Triphosphate (R05220, EC 2.5.1.17). Catalysed by cob(I)alamin adenosyltransferase: H04402_01023.
  Uroporphyrinogen I => Coproporphyrinogen I. Uroporphyrinogen I <=> Coproporphyrinogen I + 4 CO2 (R04972, EC 4.1.1.37). Catalysed by uroporphyrinogen decarboxylase: H04402_02257.
  Cob(I)alamin => Cobamide coenzyme. ATP + Cob(I)alamin <=> Triphosphate + Cobamide coenzyme (R01492, EC 2.5.1.17). Catalysed by cob(I)alamin adenosyltransferase: H04402_01023.
  L-Threonine => L-Threonine O-3-phosphate. L-Threonine + ATP <=> L-Threonine O-3-phosphate + ADP (R06531, EC 2.7.1.177). Catalysed by L-threonine kinase: H04402_01022.
  L-Threonine O-3-phosphate => D-1-Aminopropan-2-ol O-phosphate. L-Threonine O-3-phosphate <=> D-1-Aminopropan-2-ol O-phosphate + CO2 (R06530, EC 4.1.1.81). Catalysed by threonine-phosphate decarboxylase: H04402_00987.
  Cobinamide => Adenosyl cobinamide. ATP + Cobinamide <=> Triphosphate + Adenosyl cobinamide (R07268, EC 2.5.1.17). Catalysed by cob(I)alamin adenosyltransferase: H04402_01023.
